39778.224 (emmamglass/PATHGENN): Glycerolipid metabolism
Organism: Veillonella dispar
6 reactions and 8 genes.
The model file names no subsystems; reactions are grouped by the subsystem or pathway that their identifiers have in BiGG, VMH, KEGG or MetaCyc, so a group may be only a fragment of its pathway.
Identifiers like ful:C4N20_08790 are KEGG genes, often of other species, which seem to stand in for this genome's matching genes.

1. Glycerol:Nad+ 2-Oxidoreductase, EC 1.1.1.6
   Glycerol + NAD <-> Glycerone + NADH + H+  (cytosol)
   Genes: ful:C4N20_08790

2. D-Glyceraldehyde:Nad+ Oxidoreductase, EC 1.2.1.3
   H2O + NAD + D-Glyceraldehyde -> NADH + 2 H+ + Glycerate  (cytosol)
   Genes: vdn:NCTC11831_01493

3. UDPglucose:1,2-diacylglycerol 3-D-glucosyltransferase, EC 2.4.1.157, 2.4.1.336
   1,2-Diacyl-sn-glycerol + UDP-glucose <-> Glcbeta1->3acyl2Gro + UDP  (cytosol)
   Genes: btp:D805_1342 or vdn:NCTC11831_00465

4. Diglucosyl diacylglycerol synthase, EC 2.4.1.-, 2.4.1.315
   UDP-glucose + Glcbeta1->3acyl2Gro <-> Diglucosyl-diacylglycerol + UDP  (cytosol)
   Genes: vdn:NCTC11831_00465

5. Phosphatidylglycerol:Membrane-Derived-Oligosaccharide-D-Glucose Glycerophosphotransferase, EC 2.7.8.20
   Phosphatidylglycerol + Diglucosyl-diacylglycerol <-> Glycerophosphoglycoglycerolipid + 1,2-Diacyl-sn-glycerol  (cytosol)
   Genes: sri:SELR_26530 or vdn:NCTC11831_00018

6. ATP:1,2-diacylglycerol 3-phosphotransferase, EC 2.7.1.107
   ATP + 1,2-Diacyl-sn-glycerol <-> 1,2-diacyl-sn-glycerol 3-phosphate + ADP + H+  (cytosol)
   Genes: vdn:NCTC11831_01838 or apr:Apre_0330